Reactions with no subsystem in Homo sapiens (part 1 of 5)
Subsystem of ecModel_batch (SysBioChalmers/EnzymeConstrained_humanModels), a genome-scale metabolic model of Homo sapiens. It holds 1918 reactions and 1918 genes.

reaction | equation | compartment | EC | gene rule | PMID
draw_prot_A1KZ92 | 163.685 prot_pool → prot_A1KZ92 | extracellular | - | PXDNL | -
draw_prot_A1L3X0 | 33.3559 prot_pool → prot_A1L3X0 | extracellular | - | ELOVL7 | -
draw_prot_A1Z1Q3 | 50.0494 prot_pool → prot_A1Z1Q3 | extracellular | - | MACROD2 | -
draw_prot_A2A3K4 | 84.456 prot_pool → prot_A2A3K4 | extracellular | - | PTPDC1 | -
draw_prot_A2RU49 | 41.9327 prot_pool → prot_A2RU49 | extracellular | - | HYKK | -
draw_prot_A5YM72 | 88.484 prot_pool → prot_A5YM72 | extracellular | - | CARNS1 | -
draw_prot_A6NK58 | 25.1952 prot_pool → prot_A6NK58 | extracellular | - | LIPT2 | -
draw_prot_B0YJ81 | 32.3875 prot_pool → prot_B0YJ81 | extracellular | - | HACD1 | -
draw_prot_B5MD39 | 24.1018 prot_pool → prot_B5MD39 | extracellular | - | GGTLC3 | -
draw_prot_O00116 | 72.911 prot_pool → prot_O00116 | extracellular | - | AGPS | -
draw_prot_O00141 | 48.9419 prot_pool → prot_O00141 | extracellular | - | SGK1 | -
draw_prot_O00142 | 31.0045 prot_pool → prot_O00142 | extracellular | - | TK2 | -
draw_prot_O00154 | 41.7957 prot_pool → prot_O00154 | extracellular | - | ACOT7 | -
draw_prot_O00204 | 41.3074 prot_pool → prot_O00204 | extracellular | - | SULT2B1 | -
draw_prot_O00217 | 23.7049 prot_pool → prot_O00217 | extracellular | - | NDUFS8 | -
draw_prot_O00219 | 62.9977 prot_pool → prot_O00219 | extracellular | - | HAS3 | -
draw_prot_O00238 | 56.93 prot_pool → prot_O00238 | extracellular | - | BMPR1B | -
draw_prot_O00311 | 63.8876 prot_pool → prot_O00311 | extracellular | - | CDC7 | -
draw_prot_O00329 | 119.478 prot_pool → prot_O00329 | extracellular | - | PIK3CD | -
draw_prot_O00400 | 60.9083 prot_pool → prot_O00400 | extracellular | - | SLC33A1 | -
draw_prot_O00411 | 138.62 prot_pool → prot_O00411 | extracellular | - | POLRMT | -
draw_prot_O00429 | 81.8765 prot_pool → prot_O00429 | extracellular | - | DNM1L | -
draw_prot_O00443 | 190.678 prot_pool → prot_O00443 | extracellular | - | PIK3C2A | -
draw_prot_O00444 | 108.971 prot_pool → prot_O00444 | extracellular | - | PLK4 | -
draw_prot_O00459 | 81.5447 prot_pool → prot_O00459 | extracellular | - | PIK3R2 | -
draw_prot_O00462 | 100.894 prot_pool → prot_O00462 | extracellular | - | MANBA | -
draw_prot_O00469 | 84.6845 prot_pool → prot_O00469 | extracellular | - | PLOD2 | -
draw_prot_O00483 | 9.36975 prot_pool → prot_O00483 | extracellular | - | COXFA4 | -
draw_prot_O00506 | 48.1112 prot_pool → prot_O00506 | extracellular | - | STK25 | -
draw_prot_O00743 | 35.1439 prot_pool → prot_O00743 | extracellular | - | PPP6C | -
draw_prot_O00748 | 61.8064 prot_pool → prot_O00748 | extracellular | - | CES2 | -
draw_prot_O00750 | 184.766 prot_pool → prot_O00750 | extracellular | - | PIK3C2B | -
draw_prot_O00754 | 113.743 prot_pool → prot_O00754 | extracellular | - | MAN2B1 | -
draw_prot_O00763 | 276.539 prot_pool → prot_O00763 | extracellular | - | ACACB | -
draw_prot_O00764 | 35.102 prot_pool → prot_O00764 | extracellular | - | PDXK | -
draw_prot_O00767 | 41.5222 prot_pool → prot_O00767 | extracellular | - | SCD | -
draw_prot_O14494 | 32.1557 prot_pool → prot_O14494 | extracellular | - | PLPP1 | -
draw_prot_O14521 | 17.0429 prot_pool → prot_O14521 | extracellular | - | SDHD | -
draw_prot_O14548 | 12.6145 prot_pool → prot_O14548 | extracellular | - | COX7A2L | -
draw_prot_O14561 | 17.4172 prot_pool → prot_O14561 | extracellular | - | NDUFAB1 | -
draw_prot_O14578 | 231.429 prot_pool → prot_O14578 | extracellular | - | CIT | -
draw_prot_O14595 | 30.6638 prot_pool → prot_O14595 | extracellular | - | CTDSP2 | -
draw_prot_O14684 | 17.1022 prot_pool → prot_O14684 | extracellular | - | PTGES | -
draw_prot_O14686 | 593.388 prot_pool → prot_O14686 | extracellular | - | KMT2D | -
draw_prot_O14717 | 44.5961 prot_pool → prot_O14717 | extracellular | - | TRDMT1 | -
draw_prot_O14730 | 59.0924 prot_pool → prot_O14730 | extracellular | - | RIOK3 | -
draw_prot_O14732 | 31.3207 prot_pool → prot_O14732 | extracellular | - | IMPA2 | -
draw_prot_O14733 | 47.4846 prot_pool → prot_O14733 | extracellular | - | MAP2K7 | -
draw_prot_O14734 | 35.914 prot_pool → prot_O14734 | extracellular | - | ACOT8 | -
draw_prot_O14735 | 23.5387 prot_pool → prot_O14735 | extracellular | - | CDIPT | -
draw_prot_O14757 | 54.4331 prot_pool → prot_O14757 | extracellular | - | CHEK1 | -
draw_prot_O14772 | 66.5982 prot_pool → prot_O14772 | extracellular | - | FPGT | -
draw_prot_O14773 | 61.2474 prot_pool → prot_O14773 | extracellular | - | TPP1 | -
draw_prot_O14792 | 35.7727 prot_pool → prot_O14792 | extracellular | - | HS3ST1 | -
draw_prot_O14802 | 155.64 prot_pool → prot_O14802 | extracellular | - | POLR3A | -
draw_prot_O14832 | 38.5378 prot_pool → prot_O14832 | extracellular | - | PHYH | -
draw_prot_O14880 | 16.5161 prot_pool → prot_O14880 | extracellular | - | MGST3 | -
draw_prot_O14920 | 86.5632 prot_pool → prot_O14920 | extracellular | - | IKBKB | -
draw_prot_O14936 | 105.122 prot_pool → prot_O14936 | extracellular | - | CASK | -
draw_prot_O14939 | 105.986 prot_pool → prot_O14939 | extracellular | - | PLD2 | -
draw_prot_O14949 | 9.90623 prot_pool → prot_O14949 | extracellular | - | UQCRQ | -
draw_prot_O14957 | 6.56958 prot_pool → prot_O14957 | extracellular | - | UQCR11 | -
draw_prot_O14965 | 45.8089 prot_pool → prot_O14965 | extracellular | - | AURKA | -
draw_prot_O14975 | 70.3115 prot_pool → prot_O14975 | extracellular | - | SLC27A2 | -
draw_prot_O14976 | 143.19 prot_pool → prot_O14976 | extracellular | - | GAK | -
draw_prot_O14983 | 110.251 prot_pool → prot_O14983 | extracellular | - | ATP2A1 | -
draw_prot_O15021 | 284.376 prot_pool → prot_O15021 | extracellular | - | MAST4 | -
draw_prot_O15047 | 186.033 prot_pool → prot_O15047 | extracellular | - | SETD1A | -
draw_prot_O15056 | 165.537 prot_pool → prot_O15056 | extracellular | - | SYNJ2 | -
draw_prot_O15067 | 144.733 prot_pool → prot_O15067 | extracellular | - | PFAS | -
draw_prot_O15075 | 82.2232 prot_pool → prot_O15075 | extracellular | - | DCLK1 | -
draw_prot_O15111 | 84.6389 prot_pool → prot_O15111 | extracellular | - | CHUK | -
draw_prot_O15120 | 30.9141 prot_pool → prot_O15120 | extracellular | - | AGPAT2 | -
draw_prot_O15121 | 37.8657 prot_pool → prot_O15121 | extracellular | - | DEGS1 | -
draw_prot_O15160 | 39.2494 prot_pool → prot_O15160 | extracellular | - | POLR1C | -
draw_prot_O15194 | 31.1284 prot_pool → prot_O15194 | extracellular | - | CTDSPL | -
draw_prot_O15217 | 25.7038 prot_pool → prot_O15217 | extracellular | - | GSTA4 | -
draw_prot_O15228 | 77.1871 prot_pool → prot_O15228 | extracellular | - | GNPAT | -
draw_prot_O15239 | 8.0723 prot_pool → prot_O15239 | extracellular | - | NDUFA1 | -
draw_prot_O15254 | 77.6285 prot_pool → prot_O15254 | extracellular | - | ACOX3 | -
draw_prot_O15269 | 52.7434 prot_pool → prot_O15269 | extracellular | - | SPTLC1 | -
draw_prot_O15270 | 62.9236 prot_pool → prot_O15270 | extracellular | - | SPTLC2 | -
draw_prot_O15294 | 116.924 prot_pool → prot_O15294 | extracellular | - | OGT | -
draw_prot_O15297 | 66.6747 prot_pool → prot_O15297 | extracellular | - | PPM1D | -
draw_prot_O15305 | 28.0818 prot_pool → prot_O15305 | extracellular | - | ENSG00000140650 | -
draw_prot_O15318 | 25.9141 prot_pool → prot_O15318 | extracellular | - | POLR3G | -
draw_prot_O15342 | 9.37428 prot_pool → prot_O15342 | extracellular | - | ATP6V0E1 | -
draw_prot_O15355 | 59.271 prot_pool → prot_O15355 | extracellular | - | PPM1G | -
draw_prot_O15357 | 138.598 prot_pool → prot_O15357 | extracellular | - | INPPL1 | -
draw_prot_O15382 | 44.2874 prot_pool → prot_O15382 | extracellular | - | BCAT2 | -
draw_prot_O15460 | 60.9013 prot_pool → prot_O15460 | extracellular | - | P4HA2 | -
draw_prot_O15466 | 43.8944 prot_pool → prot_O15466 | extracellular | - | ST8SIA5 | -
draw_prot_O15498 | 22.4173 prot_pool → prot_O15498 | extracellular | - | YKT6 | -
draw_prot_O15504 | 44.8712 prot_pool → prot_O15504 | extracellular | - | NUP42 | -
draw_prot_O15514 | 16.3111 prot_pool → prot_O15514 | extracellular | - | POLR2D | -
draw_prot_O15530 | 63.1512 prot_pool → prot_O15530 | extracellular | - | PDPK1 | -
draw_prot_O43172 | 58.4486 prot_pool → prot_O43172 | extracellular | - | PRPF4 | -
draw_prot_O43174 | 56.1982 prot_pool → prot_O43174 | extracellular | - | CYP26A1 | -
draw_prot_O43181 | 20.1078 prot_pool → prot_O43181 | extracellular | - | NDUFS4 | -
draw_prot_O43187 | 69.4328 prot_pool → prot_O43187 | extracellular | - | IRAK2 | -
draw_prot_O43252 | 70.8324 prot_pool → prot_O43252 | extracellular | - | PAPSS1 | -
draw_prot_O43283 | 108.295 prot_pool → prot_O43283 | extracellular | - | MAP3K13 | -
draw_prot_O43286 | 45.1181 prot_pool → prot_O43286 | extracellular | - | B4GALT5 | -
draw_prot_O43292 | 67.6228 prot_pool → prot_O43292 | extracellular | - | GPAA1 | -
draw_prot_O43293 | 52.5351 prot_pool → prot_O43293 | extracellular | - | DAPK3 | -
draw_prot_O43306 | 130.614 prot_pool → prot_O43306 | extracellular | - | ADCY6 | -
draw_prot_O43314 | 140.405 prot_pool → prot_O43314 | extracellular | - | PPIP5K2 | -
draw_prot_O43318 | 67.1956 prot_pool → prot_O43318 | extracellular | - | MAP3K7 | -
draw_prot_O43353 | 61.1945 prot_pool → prot_O43353 | extracellular | - | RIPK2 | -
draw_prot_O43426 | 173.102 prot_pool → prot_O43426 | extracellular | - | SYNJ1 | -
draw_prot_O43463 | 47.907 prot_pool → prot_O43463 | extracellular | - | SUV39H1 | -
draw_prot_O43488 | 39.5887 prot_pool → prot_O43488 | extracellular | - | AKR7A2 | -
draw_prot_O43505 | 47.1187 prot_pool → prot_O43505 | extracellular | - | B4GAT1 | -
draw_prot_O43520 | 143.694 prot_pool → prot_O43520 | extracellular | - | ATP8B1 | -
draw_prot_O43529 | 42.2064 prot_pool → prot_O43529 | extracellular | - | CHST10 | -
draw_prot_O43570 | 39.4506 prot_pool → prot_O43570 | extracellular | - | CA12 | -
draw_prot_O43674 | 21.7501 prot_pool → prot_O43674 | extracellular | - | NDUFB5 | -
draw_prot_O43676 | 11.4018 prot_pool → prot_O43676 | extracellular | - | NDUFB3 | -
draw_prot_O43677 | 8.73419 prot_pool → prot_O43677 | extracellular | - | NDUFC1 | -
draw_prot_O43678 | 10.9215 prot_pool → prot_O43678 | extracellular | - | NDUFA2 | -
draw_prot_O43683 | 122.374 prot_pool → prot_O43683 | extracellular | - | BUB1 | -
draw_prot_O43708 | 24.2121 prot_pool → prot_O43708 | extracellular | - | GSTZ1 | -
draw_prot_O43741 | 30.302 prot_pool → prot_O43741 | extracellular | - | PRKAB2 | -
draw_prot_O43747 | 91.3508 prot_pool → prot_O43747 | extracellular | - | AP1G1 | -
draw_prot_O43766 | 41.9106 prot_pool → prot_O43766 | extracellular | - | LIAS | -
draw_prot_O43776 | 62.9423 prot_pool → prot_O43776 | extracellular | - | NARS1 | -
draw_prot_O43781 | 65.7132 prot_pool → prot_O43781 | extracellular | - | DYRK3 | -
draw_prot_O43820 | 46.5008 prot_pool → prot_O43820 | extracellular | - | HYAL3 | -
draw_prot_O43822 | 28.3401 prot_pool → prot_O43822 | extracellular | - | CFAP410 | -
draw_prot_O43837 | 42.1833 prot_pool → prot_O43837 | extracellular | - | IDH3B | -
draw_prot_O43865 | 58.9508 prot_pool → prot_O43865 | extracellular | - | AHCYL1 | -
draw_prot_O43909 | 104.748 prot_pool → prot_O43909 | extracellular | - | EXTL3 | -
draw_prot_O43920 | 12.5174 prot_pool → prot_O43920 | extracellular | - | NDUFS5 | -
draw_prot_O43924 | 17.4198 prot_pool → prot_O43924 | extracellular | - | PDE6D | -
draw_prot_O60218 | 36.0191 prot_pool → prot_O60218 | extracellular | - | AKR1B10 | -
draw_prot_O60229 | 340.171 prot_pool → prot_O60229 | extracellular | - | KALRN | -
draw_prot_O60243 | 48.2257 prot_pool → prot_O60243 | extracellular | - | HS6ST1 | -
draw_prot_O60266 | 128.959 prot_pool → prot_O60266 | extracellular | - | ADCY3 | -
draw_prot_O60285 | 74.3048 prot_pool → prot_O60285 | extracellular | - | NUAK1 | -
draw_prot_O60307 | 143.137 prot_pool → prot_O60307 | extracellular | - | MAST3 | -
draw_prot_O60312 | 167.687 prot_pool → prot_O60312 | extracellular | - | ATP10A | -
draw_prot_O60331 | 73.2594 prot_pool → prot_O60331 | extracellular | - | PIP5K1C | -
draw_prot_O60346 | 184.671 prot_pool → prot_O60346 | extracellular | - | PHLPP1 | -
draw_prot_O60427 | 51.9637 prot_pool → prot_O60427 | extracellular | - | FADS1 | -
draw_prot_O60476 | 73.0028 prot_pool → prot_O60476 | extracellular | - | MAN1A2 | -
draw_prot_O60488 | 79.1872 prot_pool → prot_O60488 | extracellular | - | ACSL4 | -
draw_prot_O60503 | 150.699 prot_pool → prot_O60503 | extracellular | - | ADCY9 | -
draw_prot_O60512 | 43.9278 prot_pool → prot_O60512 | extracellular | - | B4GALT3 | -
draw_prot_O60513 | 40.0406 prot_pool → prot_O60513 | extracellular | - | B4GALT4 | -
draw_prot_O60547 | 41.9492 prot_pool → prot_O60547 | extracellular | - | GMDS | -
draw_prot_O60566 | 119.544 prot_pool → prot_O60566 | extracellular | - | BUB1B | -
draw_prot_O60568 | 84.7844 prot_pool → prot_O60568 | extracellular | - | PLOD3 | -
draw_prot_O60658 | 93.3032 prot_pool → prot_O60658 | extracellular | - | PDE8A | -
draw_prot_O60671 | 31.8269 prot_pool → prot_O60671 | extracellular | - | RAD1 | -
draw_prot_O60673 | 352.773 prot_pool → prot_O60673 | extracellular | - | REV3L | -
draw_prot_O60674 | 130.672 prot_pool → prot_O60674 | extracellular | - | JAK2 | -
draw_prot_O60701 | 55.0235 prot_pool → prot_O60701 | extracellular | - | UGDH | -
draw_prot_O60725 | 31.9377 prot_pool → prot_O60725 | extracellular | - | ICMT | -
draw_prot_O60729 | 56.801 prot_pool → prot_O60729 | extracellular | - | CDC14B | -
draw_prot_O60733 | 89.9023 prot_pool → prot_O60733 | extracellular | - | PLA2G6 | -
draw_prot_O60762 | 29.634 prot_pool → prot_O60762 | extracellular | - | DPM1 | -
draw_prot_O60825 | 58.4762 prot_pool → prot_O60825 | extracellular | - | PFKFB2 | -
draw_prot_O60906 | 47.6452 prot_pool → prot_O60906 | extracellular | - | SMPD2 | -
draw_prot_O60909 | 41.972 prot_pool → prot_O60909 | extracellular | - | B4GALT2 | -
draw_prot_O60911 | 37.3289 prot_pool → prot_O60911 | extracellular | - | CTSV | -
draw_prot_O75061 | 99.9958 prot_pool → prot_O75061 | extracellular | - | DNAJC6 | -
draw_prot_O75063 | 46.4321 prot_pool → prot_O75063 | extracellular | - | FAM20B | -
draw_prot_O75106 | 83.6727 prot_pool → prot_O75106 | extracellular | - | AOC2 | -
draw_prot_O75116 | 160.898 prot_pool → prot_O75116 | extracellular | - | ROCK2 | -
draw_prot_O75147 | 206.945 prot_pool → prot_O75147 | extracellular | - | OBSL1 | -
draw_prot_O75191 | 58.3817 prot_pool → prot_O75191 | extracellular | - | XYLB | -
draw_prot_O75192 | 28.353 prot_pool → prot_O75192 | extracellular | - | PEX11A | -
draw_prot_O75223 | 21.0074 prot_pool → prot_O75223 | extracellular | - | GGCT | -
draw_prot_O75251 | 23.5635 prot_pool → prot_O75251 | extracellular | - | NDUFS7 | -
draw_prot_O75306 | 52.5453 prot_pool → prot_O75306 | extracellular | - | NDUFS2 | -
draw_prot_O75319 | 38.9385 prot_pool → prot_O75319 | extracellular | - | DUSP11 | -
draw_prot_O75348 | 13.7574 prot_pool → prot_O75348 | extracellular | - | ATP6V1G1 | -
draw_prot_O75354 | 53.2456 prot_pool → prot_O75354 | extracellular | - | ENTPD6 | -
draw_prot_O75356 | 47.5167 prot_pool → prot_O75356 | extracellular | - | ENTPD5 | -
draw_prot_O75380 | 13.7114 prot_pool → prot_O75380 | extracellular | - | NDUFS6 | -
draw_prot_O75385 | 112.631 prot_pool → prot_O75385 | extracellular | - | ULK1 | -
draw_prot_O75390 | 51.712 prot_pool → prot_O75390 | extracellular | - | CS | -
draw_prot_O75414 | 21.1421 prot_pool → prot_O75414 | extracellular | - | NME6 | -
draw_prot_O75417 | 289.617 prot_pool → prot_O75417 | extracellular | - | POLQ | -
draw_prot_O75438 | 6.96113 prot_pool → prot_O75438 | extracellular | - | NDUFB1 | -
draw_prot_O75460 | 109.734 prot_pool → prot_O75460 | extracellular | - | ERN1 | -
draw_prot_O75489 | 30.2412 prot_pool → prot_O75489 | extracellular | - | NDUFS3 | -
draw_prot_O75509 | 71.8444 prot_pool → prot_O75509 | extracellular | - | TNFRSF21 | -
draw_prot_O75521 | 43.5847 prot_pool → prot_O75521 | extracellular | - | ECI2 | -
draw_prot_O75575 | 16.8708 prot_pool → prot_O75575 | extracellular | - | CRCP | -
draw_prot_O75582 | 89.8644 prot_pool → prot_O75582 | extracellular | - | RPS6KA5 | -
draw_prot_O75600 | 45.2849 prot_pool → prot_O75600 | extracellular | - | GCAT | -
draw_prot_O75608 | 24.6695 prot_pool → prot_O75608 | extracellular | - | LYPLA1 | -
draw_prot_O75676 | 85.6051 prot_pool → prot_O75676 | extracellular | - | RPS6KA4 | -
draw_prot_O75688 | 52.6421 prot_pool → prot_O75688 | extracellular | - | PPM1B | -
draw_prot_O75694 | 155.198 prot_pool → prot_O75694 | extracellular | - | NUP155 | -
draw_prot_O75716 | 34.6557 prot_pool → prot_O75716 | extracellular | - | STK16 | -
draw_prot_O75752 | 39.5114 prot_pool → prot_O75752 | extracellular | - | B3GALNT1 | -
draw_prot_O75828 | 30.85 prot_pool → prot_O75828 | extracellular | - | CBR3 | -
draw_prot_O75844 | 54.8121 prot_pool → prot_O75844 | extracellular | - | ZMPSTE24 | -
draw_prot_O75845 | 35.3004 prot_pool → prot_O75845 | extracellular | - | SC5D | -
draw_prot_O75874 | 46.6587 prot_pool → prot_O75874 | extracellular | - | IDH1 | -
draw_prot_O75881 | 58.2553 prot_pool → prot_O75881 | extracellular | - | CYP7B1 | -
draw_prot_O75907 | 55.278 prot_pool → prot_O75907 | extracellular | - | DGAT1 | -
draw_prot_O75911 | 33.5481 prot_pool → prot_O75911 | extracellular | - | DHRS3 | -
draw_prot_O75912 | 116.997 prot_pool → prot_O75912 | extracellular | - | DGKI | -
draw_prot_O75936 | 44.7144 prot_pool → prot_O75936 | extracellular | - | BBOX1 | -
draw_prot_O75947 | 18.491 prot_pool → prot_O75947 | extracellular | - | ATP5PD | -
draw_prot_O75962 | 346.897 prot_pool → prot_O75962 | extracellular | - | TRIO | -
draw_prot_O75964 | 11.4283 prot_pool → prot_O75964 | extracellular | - | ATP5MG | -
draw_prot_O76039 | 115.537 prot_pool → prot_O76039 | extracellular | - | CDKL5 | -
draw_prot_O76062 | 46.4056 prot_pool → prot_O76062 | extracellular | - | TM7SF2 | -
draw_prot_O94759 | 171.197 prot_pool → prot_O94759 | extracellular | - | TRPM2 | -
draw_prot_O94766 | 37.1216 prot_pool → prot_O94766 | extracellular | - | B3GAT3 | -
draw_prot_O94768 | 42.3437 prot_pool → prot_O94768 | extracellular | - | STK17B | -
draw_prot_O94777 | 9.31222 prot_pool → prot_O94777 | extracellular | - | DPM2 | -
draw_prot_O94804 | 112.134 prot_pool → prot_O94804 | extracellular | - | STK10 | -
draw_prot_O94806 | 100.47 prot_pool → prot_O94806 | extracellular | - | PRKD3 | -
draw_prot_O94808 | 76.9298 prot_pool → prot_O94808 | extracellular | - | GFPT2 | -
draw_prot_O94921 | 53.0563 prot_pool → prot_O94921 | extracellular | - | CDK14 | -
draw_prot_O94923 | 70.1001 prot_pool → prot_O94923 | extracellular | - | GLCE | -
draw_prot_O94925 | 73.4605 prot_pool → prot_O94925 | extracellular | - | GLS | -
draw_prot_O95059 | 13.6929 prot_pool → prot_O95059 | extracellular | - | RPP14 | -
draw_prot_O95139 | 15.489 prot_pool → prot_O95139 | extracellular | - | NDUFB6 | -
draw_prot_O95167 | 9.27878 prot_pool → prot_O95167 | extracellular | - | NDUFA3 | -
draw_prot_O95168 | 15.2085 prot_pool → prot_O95168 | extracellular | - | NDUFB4 | -
draw_prot_O95169 | 21.7656 prot_pool → prot_O95169 | extracellular | - | NDUFB8 | -
draw_prot_O95178 | 12.0583 prot_pool → prot_O95178 | extracellular | - | NDUFB2 | -
draw_prot_O95278 | 37.1572 prot_pool → prot_O95278 | extracellular | - | EPM2A | -
draw_prot_O95292 | 27.2281 prot_pool → prot_O95292 | extracellular | - | VAPB | -
draw_prot_O95298 | 14.1874 prot_pool → prot_O95298 | extracellular | - | NDUFC2 | -
draw_prot_O95299 | 40.7502 prot_pool → prot_O95299 | extracellular | - | NDUFA10 | -
draw_prot_O95336 | 27.5467 prot_pool → prot_O95336 | extracellular | - | PGLS | -
draw_prot_O95340 | 69.5001 prot_pool → prot_O95340 | extracellular | - | PAPSS2 | -
draw_prot_O95372 | 24.7368 prot_pool → prot_O95372 | extracellular | - | LYPLA2 | -
draw_prot_O95382 | 142.595 prot_pool → prot_O95382 | extracellular | - | MAP3K6 | -
draw_prot_O95394 | 59.8513 prot_pool → prot_O95394 | extracellular | - | PGM3 | -
draw_prot_O95395 | 50.8631 prot_pool → prot_O95395 | extracellular | - | GCNT3 | -
draw_prot_O95427 | 105.809 prot_pool → prot_O95427 | extracellular | - | PIGN | -
draw_prot_O95455 | 40.2133 prot_pool → prot_O95455 | extracellular | - | TGDS | -
draw_prot_O95470 | 63.5232 prot_pool → prot_O95470 | extracellular | - | SGPL1 | -
draw_prot_O95477 | 254.3 prot_pool → prot_O95477 | extracellular | - | ABCA1 | -
draw_prot_O95479 | 88.8921 prot_pool → prot_O95479 | extracellular | - | H6PD | -
draw_prot_O95544 | 49.2278 prot_pool → prot_O95544 | extracellular | - | NADK | -
draw_prot_O95573 | 80.4192 prot_pool → prot_O95573 | extracellular | - | ACSL3 | -
draw_prot_O95602 | 194.809 prot_pool → prot_O95602 | extracellular | - | POLR1A | -
draw_prot_O95674 | 51.4174 prot_pool → prot_O95674 | extracellular | - | CDS2 | -
draw_prot_O95747 | 58.0217 prot_pool → prot_O95747 | extracellular | - | OXSR1 | -
draw_prot_O95749 | 34.8704 prot_pool → prot_O95749 | extracellular | - | GGPS1 | -
draw_prot_O95819 | 142.1 prot_pool → prot_O95819 | extracellular | - | MAP4K4 | -
draw_prot_O95822 | 55.0029 prot_pool → prot_O95822 | extracellular | - | MLYCD | -
draw_prot_O95835 | 126.869 prot_pool → prot_O95835 | extracellular | - | LATS1 | -
draw_prot_O95848 | 24.1181 prot_pool → prot_O95848 | extracellular | - | NUDT14 | -
draw_prot_O95861 | 33.392 prot_pool → prot_O95861 | extracellular | - | BPNT1 | -
draw_prot_O95864 | 52.2587 prot_pool → prot_O95864 | extracellular | - | FADS2 | -
draw_prot_O95989 | 19.4707 prot_pool → prot_O95989 | extracellular | - | NUDT3 | -
draw_prot_O95992 | 31.7447 prot_pool → prot_O95992 | extracellular | - | CH25H | -
draw_prot_O95998 | 21.0991 prot_pool → prot_O95998 | extracellular | - | IL18BP | -
draw_prot_O96000 | 20.7765 prot_pool → prot_O96000 | extracellular | - | NDUFB10 | -
draw_prot_O96007 | 20.9438 prot_pool → prot_O96007 | extracellular | - | MOCS2 | -
draw_prot_O96013 | 64.0718 prot_pool → prot_O96013 | extracellular | - | PAK4 | -
draw_prot_O96017 | 60.9142 prot_pool → prot_O96017 | extracellular | - | CHEK2 | -
draw_prot_O96024 | 41.5366 prot_pool → prot_O96024 | extracellular | - | B3GALT4 | -
draw_prot_O96028 | 152.257 prot_pool → prot_O96028 | extracellular | - | NSD2 | -
draw_prot_P00156 | 42.7173 prot_pool → prot_P00156 | extracellular | - | MT-CYB | -
draw_prot_P00338 | 36.6884 prot_pool → prot_P00338 | extracellular | - | LDHA | -
draw_prot_P00352 | 54.8612 prot_pool → prot_P00352 | extracellular | - | ALDH1A1 | -
draw_prot_P00367 | 61.3973 prot_pool → prot_P00367 | extracellular | - | GLUD1 | -
draw_prot_P00374 | 21.4525 prot_pool → prot_P00374 | extracellular | - | DHFR | -
draw_prot_P00387 | 34.2347 prot_pool → prot_P00387 | extracellular | - | CYB5R3 | -
draw_prot_P00390 | 56.2565 prot_pool → prot_P00390 | extracellular | - | GSR | -
draw_prot_P00395 | 57.0409 prot_pool → prot_P00395 | extracellular | - | MT-CO1 | -
draw_prot_P00403 | 25.5648 prot_pool → prot_P00403 | extracellular | - | MT-CO2 | -
draw_prot_P00414 | 29.9504 prot_pool → prot_P00414 | extracellular | - | MT-CO3 | -
draw_prot_P00441 | 15.9355 prot_pool → prot_P00441 | extracellular | - | SOD1 | -
draw_prot_P00450 | 122.204 prot_pool → prot_P00450 | extracellular | - | CP | -
draw_prot_P00491 | 32.1176 prot_pool → prot_P00491 | extracellular | - | PNP | -
draw_prot_P00492 | 24.5791 prot_pool → prot_P00492 | extracellular | - | HPRT1 | -
draw_prot_P00505 | 47.5172 prot_pool → prot_P00505 | extracellular | - | GOT2 | -
draw_prot_P00519 | 122.872 prot_pool → prot_P00519 | extracellular | - | ABL1 | -
draw_prot_P00533 | 134.276 prot_pool → prot_P00533 | extracellular | - | EGFR | -
draw_prot_P00558 | 44.6142 prot_pool → prot_P00558 | extracellular | - | PGK1 | -
draw_prot_P00568 | 21.6346 prot_pool → prot_P00568 | extracellular | - | AK1 | -
draw_prot_P00813 | 40.764 prot_pool → prot_P00813 | extracellular | - | ADA | -
draw_prot_P00846 | 24.8171 prot_pool → prot_P00846 | extracellular | - | MT-ATP6 | -
draw_prot_P00918 | 29.2457 prot_pool → prot_P00918 | extracellular | - | CA2 | -
draw_prot_P00966 | 46.5298 prot_pool → prot_P00966 | extracellular | - | ASS1 | -
draw_prot_P02794 | 21.2254 prot_pool → prot_P02794 | extracellular | - | FTH1 | -
draw_prot_P03886 | 35.6603 prot_pool → prot_P03886 | extracellular | - | MT-ND1 | -
draw_prot_P03891 | 38.9607 prot_pool → prot_P03891 | extracellular | - | MT-ND2 | -
draw_prot_P03897 | 13.186 prot_pool → prot_P03897 | extracellular | - | MT-ND3 | -
draw_prot_P03901 | 10.7411 prot_pool → prot_P03901 | extracellular | - | MT-ND4L | -
draw_prot_P03905 | 51.5806 prot_pool → prot_P03905 | extracellular | - | MT-ND4 | -
draw_prot_P03915 | 67.026 prot_pool → prot_P03915 | extracellular | - | MT-ND5 | -
draw_prot_P03923 | 18.6219 prot_pool → prot_P03923 | extracellular | - | MT-ND6 | -
draw_prot_P03928 | 7.9916 prot_pool → prot_P03928 | extracellular | - | MT-ATP8 | -
draw_prot_P04035 | 97.4753 prot_pool → prot_P04035 | extracellular | - | HMGCR | -
draw_prot_P04040 | 59.7555 prot_pool → prot_P04040 | extracellular | - | CAT | -
draw_prot_P04049 | 73.051 prot_pool → prot_P04049 | extracellular | - | RAF1 | -
draw_prot_P04062 | 59.7158 prot_pool → prot_P04062 | extracellular | - | GBA1 | -
draw_prot_P04066 | 53.6883 prot_pool → prot_P04066 | extracellular | - | FUCA1 | -
draw_prot_P04075 | 39.4196 prot_pool → prot_P04075 | extracellular | - | ALDOA | -
draw_prot_P04179 | 24.7218 prot_pool → prot_P04179 | extracellular | - | SOD2 | -
draw_prot_P04180 | 49.5775 prot_pool → prot_P04180 | extracellular | - | LCAT | -
draw_prot_P04181 | 48.5343 prot_pool → prot_P04181 | extracellular | - | OAT | -
draw_prot_P04183 | 25.4685 prot_pool → prot_P04183 | extracellular | - | TK1 | -
draw_prot_P04406 | 36.0528 prot_pool → prot_P04406 | extracellular | - | GAPDH | -
draw_prot_P04424 | 51.6576 prot_pool → prot_P04424 | extracellular | - | ASL | -
draw_prot_P04626 | 137.91 prot_pool → prot_P04626 | extracellular | - | ERBB2 | -
draw_prot_P04818 | 35.7157 prot_pool → prot_P04818 | extracellular | - | TYMS | -
draw_prot_P04843 | 68.5686 prot_pool → prot_P04843 | extracellular | - | RPN1 | -
draw_prot_P04844 | 69.2832 prot_pool → prot_P04844 | extracellular | - | RPN2 | -
draw_prot_P05023 | 112.895 prot_pool → prot_P05023 | extracellular | - | ATP1A1 | -
draw_prot_P05026 | 35.0608 prot_pool → prot_P05026 | extracellular | - | ATP1B1 | -
draw_prot_P05091 | 56.3807 prot_pool → prot_P05091 | extracellular | - | ALDH2 | -
draw_prot_P05093 | 57.37 prot_pool → prot_P05093 | extracellular | - | CYP17A1 | -
draw_prot_P05108 | 60.1017 prot_pool → prot_P05108 | extracellular | - | CYP11A1 | -
draw_prot_P05165 | 80.0583 prot_pool → prot_P05165 | extracellular | - | PCCA | -
draw_prot_P05166 | 58.2152 prot_pool → prot_P05166 | extracellular | - | PCCB | -
draw_prot_P05177 | 58.2938 prot_pool → prot_P05177 | extracellular | - | CYP1A2 | -
draw_prot_P05181 | 56.8484 prot_pool → prot_P05181 | extracellular | - | CYP2E1 | -
draw_prot_P05423 | 44.3955 prot_pool → prot_P05423 | extracellular | - | POLR3D | -
draw_prot_P05496 | 14.2766 prot_pool → prot_P05496 | extracellular | - | ATP5MC1 | -
draw_prot_P06132 | 40.7866 prot_pool → prot_P06132 | extracellular | - | UROD | -
draw_prot_P06133 | 60.5119 prot_pool → prot_P06133 | extracellular | - | UGT2B4 | -
draw_prot_P06241 | 60.7612 prot_pool → prot_P06241 | extracellular | - | FYN | -
draw_prot_P06280 | 48.7665 prot_pool → prot_P06280 | extracellular | - | GLA | -
draw_prot_P06493 | 34.0951 prot_pool → prot_P06493 | extracellular | - | CDK1 | -
draw_prot_P06576 | 56.5594 prot_pool → prot_P06576 | extracellular | - | ATP5F1B | -
draw_prot_P06733 | 47.1684 prot_pool → prot_P06733 | extracellular | - | ENO1 | -
draw_prot_P06737 | 97.1475 prot_pool → prot_P06737 | extracellular | - | PYGL | -
draw_prot_P06744 | 63.1464 prot_pool → prot_P06744 | extracellular | - | GPI | -
draw_prot_P06746 | 38.1772 prot_pool → prot_P06746 | extracellular | - | POLB | -
draw_prot_P06865 | 60.7021 prot_pool → prot_P06865 | extracellular | - | HEXA | -
draw_prot_P07099 | 52.9482 prot_pool → prot_P07099 | extracellular | - | EPHX1 | -
draw_prot_P07195 | 36.6381 prot_pool → prot_P07195 | extracellular | - | LDHB | -
draw_prot_P07203 | 22.088 prot_pool → prot_P07203 | extracellular | - | GPX1 | -
draw_prot_P07311 | 11.2607 prot_pool → prot_P07311 | extracellular | - | ACYP1 | -
draw_prot_P07339 | 44.5518 prot_pool → prot_P07339 | extracellular | - | CTSD | -
draw_prot_P07602 | 58.1121 prot_pool → prot_P07602 | extracellular | - | PSAP | -
draw_prot_P07686 | 63.1107 prot_pool → prot_P07686 | extracellular | - | HEXB | -
draw_prot_P07711 | 37.5637 prot_pool → prot_P07711 | extracellular | - | CTSL | -
draw_prot_P07738 | 30.0049 prot_pool → prot_P07738 | extracellular | - | BPGM | -
draw_prot_P07741 | 19.6076 prot_pool → prot_P07741 | extracellular | - | APRT | -
draw_prot_P07814 | 170.589 prot_pool → prot_P07814 | extracellular | - | EPRS1 | -
draw_prot_P07858 | 37.8212 prot_pool → prot_P07858 | extracellular | - | CTSB | -
draw_prot_P07864 | 36.311 prot_pool → prot_P07864 | extracellular | - | LDHC | -
draw_prot_P07902 | 43.3629 prot_pool → prot_P07902 | extracellular | - | GALT | -
draw_prot_P07919 | 10.7386 prot_pool → prot_P07919 | extracellular | - | UQCRH | -
draw_prot_P07947 | 60.8005 prot_pool → prot_P07947 | extracellular | - | YES1 | -
draw_prot_P07948 | 58.5735 prot_pool → prot_P07948 | extracellular | - | LYN | -
draw_prot_P07954 | 54.6365 prot_pool → prot_P07954 | extracellular | - | FH | -
draw_prot_P08069 | 154.792 prot_pool → prot_P08069 | extracellular | - | IGF1R | -
draw_prot_P08183 | 141.477 prot_pool → prot_P08183 | extracellular | - | ABCB1 | -
draw_prot_P08236 | 74.7311 prot_pool → prot_P08236 | extracellular | - | GUSB | -
draw_prot_P08237 | 85.1817 prot_pool → prot_P08237 | extracellular | - | PFKM | -
draw_prot_P08243 | 64.3692 prot_pool → prot_P08243 | extracellular | - | ASNS | -
draw_prot_P08294 | 25.8508 prot_pool → prot_P08294 | extracellular | - | SOD3 | -
draw_prot_P08397 | 39.3298 prot_pool → prot_P08397 | extracellular | - | HMBS | -
draw_prot_P08559 | 43.2953 prot_pool → prot_P08559 | extracellular | - | PDHA1 | -
draw_prot_P08574 | 35.4219 prot_pool → prot_P08574 | extracellular | - | CYC1 | -
draw_prot_P08581 | 155.54 prot_pool → prot_P08581 | extracellular | - | MET | -
draw_prot_P08684 | 57.3426 prot_pool → prot_P08684 | extracellular | - | CYP3A4 | -
draw_prot_P08686 | 55.887 prot_pool → prot_P08686 | extracellular | - | CYP21A2 | -
draw_prot_P08842 | 65.4917 prot_pool → prot_P08842 | extracellular | - | STS | -
draw_prot_P09104 | 47.2681 prot_pool → prot_P09104 | extracellular | - | ENO2 | -
draw_prot_P09110 | 44.2917 prot_pool → prot_P09110 | extracellular | - | ACAA1 | -
draw_prot_P09211 | 23.3556 prot_pool → prot_P09211 | extracellular | - | GSTP1 | -
draw_prot_P09417 | 25.7893 prot_pool → prot_P09417 | extracellular | - | QDPR | -
draw_prot_P09543 | 47.5781 prot_pool → prot_P09543 | extracellular | - | CNP | -
draw_prot_P09601 | 32.8183 prot_pool → prot_P09601 | extracellular | - | HMOX1 | -
draw_prot_P09622 | 54.1766 prot_pool → prot_P09622 | extracellular | - | DLD | -
draw_prot_P09668 | 37.3932 prot_pool → prot_P09668 | extracellular | - | CTSH | -
draw_prot_P09669 | 8.78138 prot_pool → prot_P09669 | extracellular | - | COX6C | -
draw_prot_P09848 | 218.585 prot_pool → prot_P09848 | extracellular | - | LCT | -
draw_prot_P09884 | 165.911 prot_pool → prot_P09884 | extracellular | - | POLA1 | -
draw_prot_P09917 | 77.9824 prot_pool → prot_P09917 | extracellular | - | ALOX5 | -
draw_prot_P09960 | 69.2845 prot_pool → prot_P09960 | extracellular | - | LTA4H | -
draw_prot_P09972 | 39.4555 prot_pool → prot_P09972 | extracellular | - | ALDOC | -
draw_prot_P0C869 | 87.9771 prot_pool → prot_P0C869 | extracellular | - | PLA2G4B | -
draw_prot_P0DMM9 | 34.1959 prot_pool → prot_P0DMM9 | extracellular | - | SULT1A3 | -
draw_prot_P0DP23 | 16.8374 prot_pool → prot_P0DP23 | extracellular | - | CALM1 | -
draw_prot_P0DP24 | 16.8374 prot_pool → prot_P0DP24 | extracellular | - | CALM2 | -
draw_prot_P0DP25 | 16.8374 prot_pool → prot_P0DP25 | extracellular | - | CALM3 | -